A KEGG organism pathway
Organism: Acinetobacter baumannii BJAB07104 (Prokaryotes > Bacteria > other Gammaproteobacteria > Acinetobacter)
Genes are placed on KEGG's reference pathway by orthology. The organism may not use every step.

Reactions
  3-Cyano-L-alanine => gamma-Glutamyl-beta-cyanoalanine. 3-Cyano-L-alanine + L-Glutamate <=> gamma-Glutamyl-beta-cyanoalanine + H2O (R03970, EC 2.3.2.2). Catalysed by gamma-glutamyltranspeptidase / glutathione hydrolase: BJAB07104_00912.
  3-Aminopropiononitrile => gamma-Glutamyl-beta-aminopropiononitrile. 3-Aminopropiononitrile + L-Glutamate <=> gamma-Glutamyl-beta-aminopropiononitrile + H2O (R03971, EC 2.3.2.2). Catalysed by gamma-glutamyltranspeptidase / glutathione hydrolase: BJAB07104_00912.
  Glycine <=> L-Serine. 5,10-Methylenetetrahydrofolate + Glycine + H2O <=> Tetrahydrofolate + L-Serine (R00945, EC 2.1.2.1). Catalysed by glycine hydroxymethyltransferase: BJAB07104_02664.

Other genes on the map
  BJAB07104_00480: L-asparaginase/archaeal Glu-tRNAGln amidotransferase subunit

This pathway is Cyanoamino acid metabolism - Acinetobacter baumannii BJAB07104.
KEGG pathway abj00460
Class: Metabolism > Metabolism of other amino acids
